Alanine, aspartate and glutamate metabolism in Bifidobacterium lemurum
Subsystem of 1603886.0 (lanl/friendlyNets), a genome-scale metabolic model of Bifidobacterium lemurum. It holds 12 reactions and 22 genes.
The model file names no subsystems; reactions are grouped by the subsystem or pathway that their identifiers have in BiGG, VMH, KEGG or MetaCyc, so a group may be only a fragment of its pathway.

reaction | equation | compartment | EC | gene rule | PMID
Carbon-dioxide:ammonia ligase (ADP-forming,carbamate-phosphorylating) | H2O + 2 ATP + CO2 + NH3 → Carbamoylphosphate + 2 ADP + Phosphate + 3 H+ | cytosol | 6.3.4.16, 6.3.4.16- | QOL34114.1 | -
L-Citrulline:L-aspartate ligase (AMP-forming) | Citrulline + ATP + L-Aspartate → PPi + AMP + 2 H+ + L-Argininosuccinate | cytosol | 6.3.4.5 | QOL33726.1 | -
2-(Nomega-L-arginino)succinate arginine-lyase (fumarate-forming) | L-Argininosuccinate ⇌ L-Arginine + Fumarate | cytosol | 4.3.2.1 | QOL33728.1 | -
L-Aspartate ammonia-lyase | L-Aspartate ⇌ NH3 + Fumarate | cytosol | 3.5.1.38, 4.3.1.1 | QOL35545.1 | -
L-Alanine:2-oxoglutarate aminotransferase | 2-Oxoglutarate + L-Alanine ⇌ Pyruvate + L-Glutamate | cytosol | 2.6.1.2 | QOL34017.1 or QOL33692.1 | -
L-glutamine:D-fructose-6-phosphate isomerase (deaminating) | L-Glutamine + D-fructose-6-phosphate ⇌ L-Glutamate + D-Glucosamine phosphate | cytosol | 2.6.1.16 | QOL33530.1 | -
L-Glutamate:ammonia ligase (ADP-forming) | ATP + NH3 + L-Glutamate → ADP + Phosphate + L-Glutamine + H+ | cytosol | 6.3.1.2 | QOL33701.1 or QOL34439.1 | -
L-Glutamine amidohydrolase | H2O + L-Glutamine → NH3 + L-Glutamate | cytosol | 3.5.1.2, 3.5.1.38, 6.3.5.4 | QOL33634.1 or QOL33633.1 or QOL34220.1 | -
L-Glutamate:NADP+ oxidoreductase (deaminating) | H2O + NADP + L-Glutamate ⇌ NADPH + NH3 + 2-Oxoglutarate + H+ | cytosol | 1.4.1.3, 1.4.1.4 | QOL34076.1 or QOL34075.1 or QOL35063.1 | -
L-Aspartate:2-oxoglutarate aminotransferase | 2-Oxoglutarate + L-Aspartate ⇌ L-Glutamate + Oxaloacetate | cytosol | 2.6.1.1 | QOL33948.1 or QOL35015.1 or QOL35358.1 or QOL34234.1 or QOL34488.1 or QOL33400.1 or QOL34618.1 | -
L-Glutamate:NADP+ oxidoreductase (transaminating) | NADP + 2 L-Glutamate ⇌ NADPH + 2-Oxoglutarate + L-Glutamine + H+ | cytosol | 1.4.1.13 | QOL34075.1 and QOL34076.1 | -
L-glutamine:D-fructose-6-phosphate isomerase (deaminating) | L-Glutamine + 6-O-phosphonato-beta-D-fructofuranose → L-Glutamate + D-Glucosamine phosphate | cytosol | 2.6.1.16 | - | -

Genes: QOL34017.1, QOL33692.1, QOL33728.1, QOL33530.1, QOL33701.1, QOL34439.1, QOL34114.1, QOL33634.1, QOL33633.1, QOL34220.1, QOL34076.1, QOL34075.1, QOL35063.1, QOL33948.1, QOL35015.1, QOL35358.1, QOL34234.1, QOL34488.1, QOL33400.1, QOL34618.1, QOL33726.1, QOL35545.1